Pathway: Phenylalanine metabolism - Sulfitobacter sp. D7
KEGG pathway suld00360
Organism: Sulfitobacter sp. D7 (Prokaryotes > Bacteria > Alphaproteobacteria > Sulfitobacter)
Projected from a reference pathway through KEGG orthologs, so not all of it need apply to this organism.
Class: Metabolism > Amino acid metabolism

Phenylacetate degradation, phenylaxetate => acetyl-CoA/succinyl-CoA (module M00878, partly present)
Step 1: Phenylacetic acid => Phenylacetyl-CoA. ATP + Phenylacetic acid + CoA <=> AMP + Diphosphate + Phenylacetyl-CoA (R02539, EC 6.2.1.30). Catalysed by phenylacetate-CoA ligase: B5M07_01820.
Step 2: Phenylacetyl-CoA => 2-(1,2-Epoxy-1,2-dihydrophenyl)acetyl-CoA. Phenylacetyl-CoA + Oxygen + NADPH + H+ <=> 2-(1,2-Epoxy-1,2-dihydrophenyl)acetyl-CoA + H2O + NADP+ (R09838, EC 1.14.13.149). Catalysed by ring-1,2-phenylacetyl-CoA epoxidase subunit PaaA: B5M07_01065; ring-1,2-phenylacetyl-CoA epoxidase subunit PaaB: B5M07_01060; ring-1,2-phenylacetyl-CoA epoxidase subunit PaaC: B5M07_01055; ring-1,2-phenylacetyl-CoA epoxidase subunit PaaD: B5M07_01050; ring-1,2-phenylacetyl-CoA epoxidase subunit PaaE: B5M07_01045.
Step 3: 2-(1,2-Epoxy-1,2-dihydrophenyl)acetyl-CoA <=> 2-Oxepin-2(3H)-ylideneacetyl-CoA (R09837, EC 5.3.3.18). Catalysed by 2-(1,2-epoxy-1,2-dihydrophenyl)acetyl-CoA isomerase: B5M07_03485, B5M07_08210.
Step 4: 2-Oxepin-2(3H)-ylideneacetyl-CoA => 3-Oxo-5,6-dehydrosuberyl-CoA semialdehyde. 2-Oxepin-2(3H)-ylideneacetyl-CoA + H2O <=> 3-Oxo-5,6-dehydrosuberyl-CoA semialdehyde (R09836, EC 3.3.2.12). Catalysed by oxepin-CoA hydrolase / 3-oxo-5,6-dehydrosuberyl-CoA semialdehyde dehydrogenase: B5M07_01040.
Step 5: 3-Oxo-5,6-dehydrosuberyl-CoA semialdehyde => 3-Oxo-5,6-dehydrosuberyl-CoA. 3-Oxo-5,6-dehydrosuberyl-CoA semialdehyde + NADP+ + H2O <=> 3-Oxo-5,6-dehydrosuberyl-CoA + NADPH + H+ (R09820, EC 1.2.1.91). Catalysed by oxepin-CoA hydrolase / 3-oxo-5,6-dehydrosuberyl-CoA semialdehyde dehydrogenase: B5M07_01040.
Step 6: 3-Oxo-5,6-dehydrosuberyl-CoA => 5-Carboxy-2-pentenoyl-CoA. 3-Oxo-5,6-dehydrosuberyl-CoA + CoA <=> 5-Carboxy-2-pentenoyl-CoA + Acetyl-CoA (R09839, EC 2.3.1.223). Catalysed by 2-(1,2-epoxy-1,2-dihydrophenyl)acetyl-CoA isomerase: B5M07_03485, B5M07_08210.
Step 7: 5-Carboxy-2-pentenoyl-CoA => (3S)-3-Hydroxyadipyl-CoA. Reaction R06942. No gene is listed for this step.
Step 8: (3S)-3-Hydroxyadipyl-CoA => 3-Oxoadipyl-CoA. (3S)-3-Hydroxyadipyl-CoA + NAD+ <=> 3-Oxoadipyl-CoA + NADH + H+ (R06941, EC 1.1.1.157). Catalysed by 3-hydroxybutyryl-CoA dehydrogenase: B5M07_15060, B5M07_17080.
Step 9: 3-Oxoadipyl-CoA => Succinyl-CoA. Reaction R00829. No gene is listed for this step.

Further reactions
- trans-Cinnamate => cis-3-(3-Carboxyethenyl)-3,5-cyclohexadiene-1,2-diol. trans-Cinnamate + Oxygen + NADH + H+ <=> cis-3-(3-Carboxyethenyl)-3,5-cyclohexadiene-1,2-diol + NAD+ (R06783, EC 1.14.12.19). Catalysed by 3-phenylpropionate/trans-cinnamate dioxygenase ferredoxin reductase component: B5M07_01705.
- trans-3-Hydroxycinnamate => trans-2,3-Dihydroxycinnamate. trans-3-Hydroxycinnamate + Oxygen + NADH + H+ <=> trans-2,3-Dihydroxycinnamate + H2O + NAD+ (R06787, EC 1.14.13.127). Catalysed by 3-(3-hydroxy-phenyl)propionate hydroxylase: B5M07_15260.
- 3-(3-Hydroxyphenyl)propanoic acid => 3-(2,3-Dihydroxyphenyl)propanoate. 3-(3-Hydroxyphenyl)propanoic acid + Oxygen + NADH + H+ <=> 3-(2,3-Dihydroxyphenyl)propanoate + H2O + NAD+ (R06786, EC 1.14.13.127). Catalysed by 3-(3-hydroxy-phenyl)propionate hydroxylase: B5M07_15260.
- Phenylpropanoate => cis-3-(Carboxy-ethyl)-3,5-cyclo-hexadiene-1,2-diol. Phenylpropanoate + Oxygen + NADH + H+ <=> cis-3-(Carboxy-ethyl)-3,5-cyclo-hexadiene-1,2-diol + NAD+ (R06782, EC 1.14.12.19). Catalysed by 3-phenylpropionate/trans-cinnamate dioxygenase ferredoxin reductase component: B5M07_01705.
- Phenylacetyl-CoA => Phenylacetic acid. Phenylacetyl-CoA + H2O <=> Phenylacetic acid + CoA (R09840, EC 3.1.2.-). Catalysed by acyl-CoA thioesterase: B5M07_01825.
- Phenylpyruvate <=> L-Phenylalanine. L-Phenylalanine + 2-Oxoglutarate <=> Phenylpyruvate + L-Glutamate (R00694, EC 2.6.1.1, 2.6.1.9). Catalysed by aspartate aminotransferase: B5M07_12325; aspartate aminotransferase: B5M07_01645; histidinol-phosphate aminotransferase: B5M07_06155, B5M07_13855.
- Phenylpyruvate => 2-Hydroxyphenylacetate. Phenylpyruvate + Oxygen <=> 2-Hydroxyphenylacetate + CO2 (R01372, EC 1.13.11.27). Catalysed by 4-hydroxyphenylpyruvate dioxygenase: B5M07_06600.
- D-Phenylalanine <=> Phenylpyruvate. D-Phenylalanine + 2-Oxoglutarate <=> Phenylpyruvate + D-Glutamate (R01582, EC 2.6.1.21). Catalysed by D-alanine transaminase: B5M07_15560.
- 2-Phenylacetamide => Phenylacetic acid. 2-Phenylacetamide + H2O <=> Phenylacetic acid + Ammonia (R02540, EC 3.5.1.4). Catalysed by amidase: B5M07_03170, B5M07_10600.
- L-Phenylalanine => Phenethylamine. L-Phenylalanine <=> Phenethylamine + CO2 (R00699, EC 4.1.1.28). Catalysed by aromatic-L-amino-acid/L-tryptophan decarboxylase: B5M07_07380.
- Phenethylamine <=> Phenylacetaldehyde. Phenethylamine + Oxygen + H2O <=> Phenylacetaldehyde + Ammonia + Hydrogen peroxide (R02613, EC 1.4.3.21). Catalysed by primary-amine oxidase: B5M07_12845.
